Purine metabolism in Corynebacterium diphtheriae (strain BH8)
Subsystem of Path2Models BMID000000141587, a genome-scale metabolic model of Corynebacterium diphtheriae (strain BH8). It holds 80 reactions and 93 genes.
The model assigns no subsystems; reactions are grouped by the KEGG pathway of their KEGG reaction, so a group may be only a fragment of its pathway. Arrows are two-way because the pipeline did not curate directions.

1. ATP:pyruvate 2-O-phosphotransferase (MNXR4545_i), EC 2.7.1.40
   pyruvate + ATP <-> H(+) + ADP + phosphoenolpyruvate  (intracellular)
   Genes: CDBH8_1540 or CDBH8_1755 or MetaCyc_GHAI_1577_MONOMER
   KEGG R00200

2. GTP:pyruvate 2-O-phosphotransferase (MNXR59149_i), EC 2.7.1.40
   H(+) + pyruvate + GTP <-> H(+) + GDP(2-) + phosphoenolpyruvate  (intracellular)
   Genes: CDBH8_1540 or CDBH8_1755
   KEGG R00430

3. 2'-Deoxyguanosine 5'-diphosphate:oxidized-thioredoxin 2'-oxidoreductase (MNXR55888_i), EC 1.17.4.1
   thioredoxin + GDP(2-) <-> thioredoxin disulfide + H2O + dGDP  (intracellular)
   Genes: CDBH8_1833 or CDBH8_1835 or CDBH8_1897 or MetaCyc_GHAI_1879_MONOMER or MetaCyc_GHAI_1881_MONOMER or MetaCyc_GHAI_1949_MONOMER or MetaCyc_GHAI_1951_MONOMER
   KEGG R02019

4. ATP:dGMP phosphotransferase (MNXR55214_i), EC 2.7.4.12, 2.7.4.8
   dGDP + ADP <-> ATP + dGMP(2-)  (intracellular)
   Genes: CDBH8_1305
   KEGG R02090

5. 2'-Deoxyguanosine 5'-triphosphate diphosphohydrolase (MNXR3894_i), EC 3.5.4.25, 3.6.1.-, 3.6.1.19, 3.6.1.23, 3.6.1.55, 3.6.1.56
   H2O + dGTP(3-) <-> H(+) + diphosphate(3-) + dGMP(2-)  (intracellular)
   Genes: CDBH8_0867 or CDBH8_1818
   KEGG R01855

6. 5-phosphoribosylamine:diphosphate phospho-alpha-D-ribosyltransferase (glutamate-amidating) (MNXR55597_i), EC 2.4.2.14
   H2O + L-glutamine zwitterion + 5-phosphoribosyl diphosphate <-> diphosphate(3-) + 5-phosphonato-D-ribosylaminium(1-) + L-glutamate  (intracellular)
   Genes: CDBH8_1891 or MetaCyc_GHAI_1945_MONOMER
   KEGG R01072

7. Xanthosine-5'-phosphate:L-glutamine amido-ligase (AMP-forming) (MNXR32727_i), EC 6.3.4.1, 6.3.5.2
   H2O + 5'-xanthylate(2-) + ATP + L-glutamine zwitterion <-> 2 H(+) + diphosphate(3-) + GMP(3-) + AMP + L-glutamate  (intracellular)
   Genes: CDBH8_0548 or CDBH8_1263 or MetaCyc_GHAI_565_MONOMER or MetaCyc_GHAI_1296_MONOMER
   KEGG R01231

8. 5'-Phosphoribosylformylglycinamide:L-glutamine amido-ligase (ADP-forming) (MNXR55855_i), EC 6.3.5.3
   H2O + ATP + L-glutamine zwitterion + N(2)-formyl-N(1)-(5-phospho-D-ribosyl)glycinamide(2-) <-> H(+) + 2-(Formamido)-N1-(5-prime-phosphoribosyl)acetamidine + ADP + L-glutamate + phosphate  (intracellular)
   Genes: CDBH8_2099 or MetaCyc_GHAI_2156_MONOMER
   KEGG R04463

9. 2-(Formamido)-N1-(5-phosphoribosyl)acetamidine cyclo-ligase (ADP-forming) (MNXR55853_i), EC 6.3.3.1
   H(+) + ATP + 2-(Formamido)-N1-(5-prime-phosphoribosyl)acetamidine <-> H(+) + 5-amino-1-(5-phosphonato-D-ribosyl)imidazol-3-ium + ADP + phosphate  (intracellular)
   Genes: CDBH8_1890 or MetaCyc_GHAI_1944_MONOMER
   KEGG R04208

10. 5-amino-1-(5-phospho-D-ribosyl)imidazole:carbon-dioxide ligase (ADP-forming) (MNXR590_i), EC 6.3.4.18
   2 H(+) + 5-carboxylatoamino-1-(5-O-phosphonato-D-ribosyl)imidazole(3-) + ADP + phosphate <-> ATP + 5-amino-1-(5-phosphonato-D-ribosyl)imidazol-3-ium + bicarbonate  (intracellular)
   Genes: CDBH8_0625 or MetaCyc_GHAI_642_MONOMER
   KEGG R07404

11. 1-(5-phospho-D-ribosyl)-5-amino-4-imidazolecarboxylate carboxy-lyase (MNXR592_i), EC 4.1.1.21
   2 H(+) + 5-amino-1-(5-phosphonato-D-ribosyl)imidazole-4-carboxylate <-> CO(2) + 5-amino-1-(5-phosphonato-D-ribosyl)imidazol-3-ium  (intracellular)
   Genes: MetaCyc_GHAI_642_MONOMER or MetaCyc_GHAI_643_MONOMER
   KEGG R04209

12. ATP:carbamate phosphotransferase (MNXR1064_i), EC 2.7.2.2
   2 H(+) + carbamoyl phosphate(2-) + ADP <-> CO(2) + NH4(+) + ATP  (intracellular)
   KEGG R00150

13. Deoxyadenosine aminohydrolase (MNXR1403_i), EC 3.5.4.17, 3.5.4.4
   H(+) + H2O + 2'-deoxyadenosine <-> NH4(+) + 2'-deoxyinosine  (intracellular)
   Genes: CDBH8_0596 or MetaCyc_GHAI_208_MONOMER
   KEGG R02556

14. Deoxyinosine:orthophosphate ribosyltransferase (MNXR4527_i), EC 2.4.2.1, 2.4.2.4
   hypoxanthine + 2-deoxy-alpha-D-ribose 1-phosphate(2-) <-> phosphate + 2'-deoxyinosine  (intracellular)
   Genes: CDBH8_0223
   KEGG R02748

15. Adenosine aminohydrolase (MNXR466_i), EC 3.5.4.4
   H(+) + H2O + adenosine <-> NH4(+) + inosine  (intracellular)
   Genes: CDBH8_0596 or MetaCyc_GHAI_208_MONOMER
   KEGG R01560

16. inosine:phosphate alpha-D-ribosyltransferase (MNXR4526_i), EC 2.4.2.1, 2.4.2.15, 2.4.2.44
   hypoxanthine + alpha-D-ribose 1-phosphate(2-) <-> inosine + phosphate  (intracellular)
   Genes: CDBH8_0223
   KEGG R01863

17. Inosine ribohydrolase (MNXR56144_i), EC 3.2.2.1, 3.2.2.2, 3.2.2.8
   H2O + inosine <-> hypoxanthine + beta-D-ribose  (intracellular)
   Genes: CDBH8_1726
   KEGG R01770

18. Adenosine ribohydrolase (MNXR56080_i), EC 3.2.2.1, 3.2.2.7, 3.2.2.8
   H2O + adenosine <-> adenine + beta-D-ribose  (intracellular)
   Genes: CDBH8_1726 or CDBH8_0223
   KEGG R01245

19. Guanosine ribohydrolase (MNXR56161_i), EC 3.2.2.1, 3.2.2.2, 3.2.2.8
   H2O + guanosine <-> guanine + beta-D-ribose  (intracellular)
   Genes: CDBH8_1726
   KEGG R01677

20. Xanthosine ribohydrolase (MNXR56361_i), EC 3.2.2.1
   H2O + xanthosine <-> 9H-xanthine + beta-D-ribose  (intracellular)
   Genes: CDBH8_1726
   KEGG R02143

21. Xanthosine:orthophosphate ribosyltransferase (MNXR4528_i), EC 2.4.2.-, 2.4.2.1
   9H-xanthine + alpha-D-ribose 1-phosphate(2-) <-> xanthosine + phosphate  (intracellular)
   Genes: CDBH8_0223 or MetaCyc_GHAI_234_MONOMER
   KEGG R02297

22. Xanthosine 5'-phosphate phosphohydrolase (MNXR3872_i), EC 3.1.3.5
   H2O + 5'-xanthylate(2-) <-> xanthosine + phosphate  (intracellular)
   KEGG R02719

23. XMP:pyrophosphate phosphoribosyltransferase (MNXR56050_i), EC 2.4.2.22, 2.4.2.8
   9H-xanthine + 5-phosphoribosyl diphosphate <-> diphosphate(3-) + 5'-xanthylate(2-)  (intracellular)
   Genes: CDBH8_1969
   KEGG R02142

24. ATP:polynucleotide adenylyltransferase (MNXR59150_i), EC 2.7.7.19, 2.7.7.48, 2.7.7.6
   ATP + A 3'-phosphopolynucleotide <-> diphosphate(3-) + A 3'-phosphopolynucleotide  (intracellular)
   Genes: CDBH8_0382 or CDBH8_0383 or CDBH8_0501 or CDBH8_1304
   KEGG R00435

25. polyribonucleotide:phosphate adenylyltransferase (MNXR59152_i), EC 2.7.7.8
   A 3'-phosphopolynucleotide + phosphate <-> A 3'-phosphopolynucleotide + ADP  (intracellular)
   Genes: CDBH8_1461
   KEGG R00437

26. polyribonucleotide:phosphate guanylyltransferase (MNXR59154_i), EC 2.7.7.8
   A 3'-phosphopolynucleotide + phosphate <-> GDP(2-) + A 3'-phosphopolynucleotide  (intracellular)
   Genes: CDBH8_1461
   KEGG R00439

27. GTP:RNA guanylyltransferase (DNA-directed) (MNXR59156_i), EC 2.7.7.48, 2.7.7.6
   A 3'-phosphopolynucleotide + GTP <-> diphosphate(3-) + A 3'-phosphopolynucleotide  (intracellular)
   Genes: CDBH8_0382 or CDBH8_0383 or CDBH8_0501 or CDBH8_1304
   KEGG R00441

28. Deoxyadenosine 5'-triphosphate:DNA deoxynucleotidyltransferase (DNA-directed) (MNXR14582_i), EC 2.7.7.7
   diphosphate(3-) + DNA <-> dATP + DNA  (intracellular)
   Genes: CDBH8_0002 or CDBH8_0211 or CDBH8_0217 or CDBH8_0283 or CDBH8_1054 or CDBH8_1090 or CDBH8_1128 or CDBH8_1559 or CDBH8_1567 or CDBH8_1741
   KEGG R00375

29. 2'-Deoxyadenosine 5'-triphosphate:oxydized-thioredoxin 2'-oxidoreductase (MNXR4645_i), EC 1.17.4.2
   thioredoxin + ATP <-> thioredoxin disulfide + H2O + dATP  (intracellular)
   Genes: CDBH8_0403
   KEGG R02014

30. ATP:dADP phosphotransferase (MNXR55765_i), EC 2.7.4.6
   ATP + dADP <-> dATP + ADP  (intracellular)
   Genes: CDBH8_1755 or CDBH8_1540 or MetaCyc_GHAI_1795_MONOMER
   KEGG R01137

31. dATP:pyruvate 2-O-phosphotransferase (MNXR59224_i), EC 2.7.1.40
   pyruvate + dATP <-> H(+) + dADP + phosphoenolpyruvate  (intracellular)
   Genes: CDBH8_1540 or CDBH8_1755
   KEGG R01138

32. 2'-Deoxyadenosine 5'-diphosphate:oxidized-thioredoxin 2'-oxidoreductase (MNXR55886_i), EC 1.17.4.1
   thioredoxin + ADP <-> thioredoxin disulfide + H2O + dADP  (intracellular)
   Genes: CDBH8_1833 or CDBH8_1835 or CDBH8_1897
   KEGG R02017

33. ATP:dAMP phosphotransferase (MNXR55198_i), EC 2.7.4.11, 2.7.4.3
   dADP + ADP <-> ATP + dAMP  (intracellular)
   Genes: CDBH8_0493
   KEGG R01547

34. 2'-Deoxyguanosine 5'-triphosphate:oxydized-thioredoxin 2'-oxidoreductase (MNXR4647_i), EC 1.17.4.2
   thioredoxin + GTP <-> thioredoxin disulfide + H2O + dGTP(3-)  (intracellular)
   Genes: CDBH8_0403
   KEGG R02020

35. ATP:dGDP phosphotransferase (MNXR55762_i), EC 2.7.4.6
   H(+) + ATP + dGDP <-> dGTP(3-) + ADP  (intracellular)
   Genes: CDBH8_1755 or CDBH8_1540 or MetaCyc_GHAI_1795_MONOMER
   KEGG R01857

36. Deoxyguanosine 5'-triphosphate:DNA deoxynucleotidyltransferase (DNA-directed) (MNXR14583_i), EC 2.7.7.7
   diphosphate(3-) + DNA <-> dGTP(3-) + DNA  (intracellular)
   Genes: CDBH8_0002 or CDBH8_0211 or CDBH8_0217 or CDBH8_0283 or CDBH8_1054 or CDBH8_1090 or CDBH8_1128 or CDBH8_1559 or CDBH8_1567 or CDBH8_1741
   KEGG R00376

37. dGTP triphosphohydrolase (MNXR3905_i), EC 3.1.5.1
   H2O + dGTP(3-) <-> H(+) + triphosphate(4-) + 2'-deoxyguanosine  (intracellular)
   Genes: CDBH8_1676 or MetaCyc_GHAI_1716_MONOMER
   KEGG R01856

38. Deoxyguanosine:orthophosphate ribosyltransferase (MNXR4525_i), EC 2.4.2.1, 2.4.2.4
   guanine + 2-deoxy-alpha-D-ribose 1-phosphate(2-) <-> 2'-deoxyguanosine + phosphate  (intracellular)
   Genes: CDBH8_0223
   KEGG R01969

39. dGTP:pyruvate 2-O-phosphotransferase (MNXR59293_i), EC 2.7.1.40
   pyruvate + dGTP(3-) <-> H(+) + dGDP + phosphoenolpyruvate  (intracellular)
   Genes: CDBH8_1540 or CDBH8_1755
   KEGG R01858

40. AMP:diphosphate phospho-D-ribosyltransferase (MNXR54984_i), EC 2.4.2.7, 2.4.2.8
   adenine + 5-phosphoribosyl diphosphate <-> diphosphate(3-) + AMP  (intracellular)
   Genes: CDBH8_1342 or MetaCyc_GHAI_1375_MONOMER
   KEGG R00190

41. Xanthosine-5'-phosphate:ammonia ligase (AMP-forming) (MNXR2788_i), EC 6.3.4.1, 6.3.5.2
   2 H(+) + diphosphate(3-) + GMP(3-) + AMP <-> NH4(+) + 5'-xanthylate(2-) + ATP  (intracellular)
   Genes: CDBH8_0548 or CDBH8_1263 or MetaCyc_GHAI_565_MONOMER
   KEGG R01230

42. Guanine aminohydrolase (MNXR2844_i), EC 3.5.4.3
   H(+) + H2O + guanine <-> NH4(+) + 9H-xanthine  (intracellular)
   KEGG R01676

43. IMP:NAD+ oxidoreductase (MNXR3100_i), EC 1.1.1.205
   H(+) + NADH(2-) + 5'-xanthylate(2-) <-> IMP(2-) + H2O + NAD(+)  (intracellular)
   Genes: CDBH8_0533 or CDBH8_0534 or MetaCyc_GHAI_550_MONOMER or MetaCyc_GHAI_551_MONOMER
   KEGG R01130

44. IMP:L-aspartate ligase (GDP-forming) (MNXR54990_i), EC 6.3.4.4
   H(+) + IMP(2-) + L-aspartate(1-) + GTP <-> 2 H(+) + GDP(2-) + N(6)-(1,2-dicarboxylatoethyl)-AMP(4-) + phosphate  (intracellular)
   Genes: CDBH8_2029 or MetaCyc_GHAI_2084_MONOMER
   KEGG R01135

45. N6-(1,2-dicarboxyethyl)AMP AMP-lyase (fumarate-forming) (MNXR514_i), EC 4.3.2.2
   AMP + fumarate(2-) <-> N(6)-(1,2-dicarboxylatoethyl)-AMP(4-)  (intracellular)
   Genes: CDBH8_1903 or MetaCyc_GHAI_1957_MONOMER
   KEGG R01083

46. ATP:GMP phosphotransferase (MNXR55568_i), EC 2.7.4.8
   H(+) + GMP(3-) + ATP <-> GDP(2-) + ADP  (intracellular)
   Genes: CDBH8_1305 or MetaCyc_GHAI_1338_MONOMER
   KEGG R00332

47. ATP:GDP phosphotransferase (MNXR55757_i), EC 2.7.4.6, 2.7.4.8
   H(+) + GTP + ADP <-> ATP + GDP(2-)  (intracellular)
   Genes: CDBH8_1755 or CDBH8_1540 or MetaCyc_GHAI_1795_MONOMER
   KEGG R00330

48. guanosine-3',5'-bis(diphosphate) 3'-diphosphohydrolase (MNXR55843_i), EC 3.1.7.2
   H(+) + guanosine 3',5'-bis(diphosphate) + H2O <-> diphosphate(3-) + GDP(2-)  (intracellular)
   Genes: MetaCyc_GHAI_1374_MONOMER
   KEGG R00336

49. IMP:diphosphate phospho-D-ribosyltransferase (MNXR55640_i), EC 2.4.2.8
   hypoxanthine + 5-phosphoribosyl diphosphate <-> diphosphate(3-) + IMP(2-)  (intracellular)
   Genes: CDBH8_1969 or MetaCyc_GHAI_2024_MONOMER
   KEGG R01132

50. Inosine 5'-triphosphate pyrophosphohydrolase (MNXR3904_i), EC 3.6.1.-, 3.6.1.19, 3.6.1.8
   H2O + ITP(3-) <-> H(+) + diphosphate(3-) + IMP(2-)  (intracellular)
   Genes: CDBH8_0867 or CDBH8_1818
   KEGG R00720

51. IMP 1,2-hydrolase (decyclizing) (MNXR3099_i), EC 2.1.2.3, 3.5.4.10
   IMP(2-) + H2O <-> 5-formamido-1-(5-phospho-D-ribosyl)imidazole-4-carboxamide(2-)  (intracellular)
   Genes: CDBH8_0796 or MetaCyc_GHAI_818_MONOMER
   KEGG R01127

52. 10-Formyltetrahydrofolate:5'-phosphoribosyl-5-amino-4-imidazolecarboxamide formyltransferase (MNXR588_i), EC 2.1.2.3
   10-formyltetrahydrofolate(2-) + 5-amino-1-(5-phospho-D-ribosyl)imidazole-4-carboxamide(2-) <-> 5-formamido-1-(5-phospho-D-ribosyl)imidazole-4-carboxamide(2-) + (6S)-5,6,7,8-tetrahydrofolate  (intracellular)
   Genes: CDBH8_0796 or CDBH8_0795 or CDBH8_1231 or CDBH8_2019 or MetaCyc_GHAI_818_MONOMER
   KEGG R04560

53. 5-formaminoimidazole-4-carboxamide-1-beta-D-ribofuranosyl 5'-monophosphate synthetase (MNXR589_i), EC 6.3.4.-
   ATP + 5-amino-1-(5-phospho-D-ribosyl)imidazole-4-carboxamide(2-) + formate <-> 5-formamido-1-(5-phospho-D-ribosyl)imidazole-4-carboxamide(2-) + ADP + phosphate  (intracellular)
   Genes: CDBH8_0796
   KEGG R06975

54. 10-Formyltetrahydrofolate:5'-phosphoribosylglycinamide formyltransferase (MNXR2551_i), EC 2.1.2.2
   H(+) + N(2)-formyl-N(1)-(5-phospho-D-ribosyl)glycinamide(2-) + (6S)-5,6,7,8-tetrahydrofolate <-> 10-formyltetrahydrofolate(2-) + N(1)-(5-phospho-D-ribosyl)glycinamide(1-)  (intracellular)
   Genes: CDBH8_0795 or CDBH8_2019 or CDBH8_0796 or CDBH8_1231 or MetaCyc_GHAI_817_MONOMER or MetaCyc_GHAI_2074_MONOMER
   KEGG R04325

55. 5-Phospho-D-ribosylamine:glycine ligase (ADP-forming) (MNXR4421_i), EC 6.3.4.13
   H(+) + N(1)-(5-phospho-D-ribosyl)glycinamide(1-) + ADP + phosphate <-> glycine + ATP + 5-phosphonato-D-ribosylaminium(1-)  (intracellular)
   Genes: CDBH8_1907 or MetaCyc_GHAI_1961_MONOMER
   KEGG R04144

56. 5'-Inosinate phosphoribohydrolase (MNXR56494_i), EC 3.2.2.12
   hypoxanthine + D-ribose 5-phosphate <-> IMP(2-) + H2O  (intracellular)
   Genes: CDBH8_1969
   KEGG R01128

57. GMP:diphosphate 5-phospho-alpha-D-ribosyltransferase (MNXR55611_i), EC 2.4.2.22, 2.4.2.7, 2.4.2.8
   guanine + 5-phosphoribosyl diphosphate <-> diphosphate(3-) + GMP(3-)  (intracellular)
   Genes: CDBH8_1969 or CDBH8_1342 or MetaCyc_GHAI_2024_MONOMER
   KEGG R01229

58. GTP diphosphohydrolase (diphosphate-forming) (MNXR3897_i), EC 3.5.4.25, 3.6.1.19, 3.6.1.55, 3.6.1.8, 3.6.1.9
   H2O + GTP <-> H(+) + diphosphate(3-) + GMP(3-)  (intracellular)
   Genes: CDBH8_0867 or CDBH8_1818
   KEGG R00426

59. Guanosine 5'-monophosphate phosphohydrolase (MNXR3882_i), EC 3.1.3.1, 3.1.3.2, 3.1.3.25, 3.1.3.31, 3.1.3.5, 3.1.3.6, 3.6.1.11
   guanosine + phosphate <-> GMP(3-) + H2O  (intracellular)
   Genes: MetaCyc_GHAI_1705_MONOMER
   KEGG R01227

60. XTP pyrophosphohydrolase (MNXR3896_i), EC 3.6.1.-, 3.6.1.19
   H(+) + diphosphate(3-) + 5'-xanthylate(2-) <-> XTP(3-) + H2O  (intracellular)
   Genes: CDBH8_0867 or CDBH8_1818
   KEGG R02720

61. 2'-Deoxyinosine-5'-triphosphate pyrophosphohydrolase (MNXR55792_i), EC 3.6.1.-, 3.6.1.19
   dITP + H2O <-> H(+) + diphosphate(3-) + dIMP  (intracellular)
   Genes: CDBH8_0867 or CDBH8_1818
   KEGG R03531

62. 1-(5'-Phosphoribosyl)-5-amino-4-imidazolecarboxamide:pyrophosphate phosphoribosyltransferase (MNXR54985_i), EC 2.4.2.7
   5-phosphoribosyl diphosphate + 5-amino-4-imidazolecarboxyamide <-> diphosphate(3-) + 5-amino-1-(5-phospho-D-ribosyl)imidazole-4-carboxamide(2-)  (intracellular)
   Genes: CDBH8_1342
   KEGG R04378

63. 1-(5'-Phosphoribosyl)-5-amino-4-(N-succinocarboxamide)-imidazole AMP-lyase (MNXR515_i), EC 4.3.2.2
   (2S)-2-[5-amino-1-(5-O-phosphonato-beta-D-ribosyl)imidazole-4-carboxamido]succinate <-> 5-amino-1-(5-phospho-D-ribosyl)imidazole-4-carboxamide(2-) + fumarate(2-)  (intracellular)
   Genes: CDBH8_1903 or MetaCyc_GHAI_1957_MONOMER
   KEGG R04559

64. ATP diphosphate-lyase (cyclizing; 3',5'-cyclic-AMP-forming) (MNXR485_i), EC 4.6.1.1
   ATP <-> diphosphate(3-) + 3',5'-cyclic AMP(1-)  (intracellular)
   Genes: MetaCyc_GHAI_294_MONOMER
   KEGG R00089

65. guanosine:phosphate alpha-D-ribosyltransferase (MNXR4524_i), EC 2.4.2.1, 2.4.2.15
   guanine + alpha-D-ribose 1-phosphate(2-) <-> guanosine + phosphate  (intracellular)
   Genes: CDBH8_0223
   KEGG R02147

66. Adenosine:phosphate alpha-D-ribosyltransferase (MNXR4522_i), EC 2.4.2.1, 2.4.2.28
   adenosine + phosphate <-> adenine + alpha-D-ribose 1-phosphate(2-)  (intracellular)
   Genes: CDBH8_0223 or CDBH8_1726 or MetaCyc_GHAI_234_MONOMER
   KEGG R01561

67. Deoxyadenosine:orthophosphate ribosyltransferase (MNXR4523_i), EC 2.4.2.1, 2.4.2.4
   adenine + 2-deoxy-alpha-D-ribose 1-phosphate(2-) <-> 2'-deoxyadenosine + phosphate  (intracellular)
   Genes: CDBH8_0223 or MetaCyc_GHAI_234_MONOMER
   KEGG R02557

68. D-Ribose 1,5-phosphomutase (MNXR55844_i), EC 5.4.2.2, 5.4.2.7
   alpha-D-ribose 1-phosphate(2-) <-> D-ribose 5-phosphate  (intracellular)
   Genes: CDBH8_1846
   KEGG R01057

69. ATP:D-ribose-5-phosphate diphosphotransferase (MNXR55861_i), EC 2.7.6.1
   H(+) + AMP + 5-phosphoribosyl diphosphate <-> ATP + D-ribose 5-phosphate  (intracellular)
   Genes: CDBH8_0855 or MetaCyc_GHAI_877_MONOMER
   KEGG R01049

70. ADP-ribose ribophosphohydrolase (MNXR54983_i), EC 3.6.1.-, 3.6.1.13, 3.6.1.21, 3.6.1.53
   H2O + ADP-D-ribose <-> 2 H(+) + AMP + D-ribose 5-phosphate  (intracellular)
   Genes: CDBH8_1167
   KEGG R01054

71. 1-(5-Phosphoribosyl)-5-amino-4-carboxyimidazole:L-aspartate ligase (ADP-forming) (MNXR4425_i), EC 6.3.2.6
   H(+) + (2S)-2-[5-amino-1-(5-O-phosphonato-beta-D-ribosyl)imidazole-4-carboxamido]succinate + ADP + phosphate <-> ATP + L-aspartate(1-) + 5-amino-1-(5-phosphonato-D-ribosyl)imidazole-4-carboxylate  (intracellular)
   Genes: CDBH8_1902 or MetaCyc_GHAI_1956_MONOMER
   KEGG R04591

72. 5-carboxyamino-1-(5-phospho-D-ribosyl)imidazole carboxymutase (MNXR591_i), EC 5.4.99.18
   5-amino-1-(5-phosphonato-D-ribosyl)imidazole-4-carboxylate <-> 5-carboxylatoamino-1-(5-O-phosphonato-D-ribosyl)imidazole(3-)  (intracellular)
   Genes: CDBH8_0626 or MetaCyc_GHAI_643_MONOMER
   KEGG R07405

73. ATP:ADP phosphatransferase (MNXR883_i), EC 2.4.2.12, 2.7.4.6, 3.6.4.10
   ATP + ADP <-> ATP + ADP  (intracellular)
   Genes: CDBH8_1755 or CDBH8_1540
   KEGG R00124

74. ATP:AMP phosphotransferase (MNXR479_i), EC 2.7.4.3
   AMP + ATP <-> 2 ADP  (intracellular)
   Genes: CDBH8_0493 or MetaCyc_GHAI_510_MONOMER
   KEGG R00127

75. ATP:IDP phosphotransferase (MNXR55766_i), EC 2.7.4.6
   H(+) + ATP + IDP <-> ITP(3-) + ADP  (intracellular)
   Genes: CDBH8_1755
   KEGG R00722

76. guanosine 3'-diphosphate 5'-triphosphate 5'-phosphohydrolase (MNXR55609_i), EC 3.6.1.11, 3.6.1.40
   2 H(+) + guanosine 3',5'-bis(diphosphate) + phosphate <-> H(+) + guanosine 3'-diphosphate 5'-triphosphate + H2O  (intracellular)
   Genes: CDBH8_0872
   KEGG R03409

77. ATP:GTP 3'-diphosphotransferase (MNXR55610_i), EC 2.7.6.5
   H(+) + AMP + guanosine 3'-diphosphate 5'-triphosphate <-> ATP + GTP  (intracellular)
   Genes: CDBH8_1341 or MetaCyc_GHAI_1374_MONOMER
   KEGG R00429

78. ATP:dIDP phosphotransferase (MNXR55758_i), EC 2.7.4.6
   dIDP + ATP <-> dITP + ADP  (intracellular)
   Genes: CDBH8_1755
   KEGG R03530

79. ATP:adenylylsulfate 3'-phosphotransferase (MNXR513_i), EC 2.7.1.25
   H(+) + 3'-phosphoadenosine-5'-phosphosulfate + ADP <-> adenosine 5'-phosphosulfate + ATP  (intracellular)
   Genes: CDBH8_0783
   KEGG R00509

80. ATP phosphohydrolase (MNXR892_i), EC 3.6.3.6
   H2O + ATP <-> H(+) + ADP + phosphate  (intracellular)
   Genes: MetaCyc_GHAI_1258_MONOMER or MetaCyc_GHAI_406_MONOMER or MetaCyc_GHAI_1023_MONOMER or MetaCyc_GHAI_1225_MONOMER or MetaCyc_GHAI_699_MONOMER or MetaCyc_GHAI_702_MONOMER
   KEGG R00086

Genes: CDBH8_1540, CDBH8_1755, MetaCyc_GHAI_1577_MONOMER, CDBH8_0855, MetaCyc_GHAI_877_MONOMER, CDBH8_1846, CDBH8_1833, CDBH8_1835, CDBH8_1897, MetaCyc_GHAI_1879_MONOMER, MetaCyc_GHAI_1881_MONOMER, MetaCyc_GHAI_1949_MONOMER, MetaCyc_GHAI_1951_MONOMER, CDBH8_1891, MetaCyc_GHAI_1945_MONOMER, CDBH8_1907, MetaCyc_GHAI_1961_MONOMER, CDBH8_0795, CDBH8_2019, CDBH8_0796, CDBH8_1231, MetaCyc_GHAI_817_MONOMER, MetaCyc_GHAI_2074_MONOMER, CDBH8_1890, MetaCyc_GHAI_1944_MONOMER, MetaCyc_GHAI_818_MONOMER, CDBH8_1903, MetaCyc_GHAI_1957_MONOMER, CDBH8_1902, MetaCyc_GHAI_1956_MONOMER, CDBH8_1461, CDBH8_0382, CDBH8_0383, CDBH8_0501, CDBH8_1304, CDBH8_0403, CDBH8_0002, CDBH8_0211, CDBH8_0217, CDBH8_0283, CDBH8_1054, CDBH8_1090, CDBH8_1128, CDBH8_1559, CDBH8_1567, CDBH8_1741, MetaCyc_GHAI_1795_MONOMER, CDBH8_0493, MetaCyc_GHAI_510_MONOMER, CDBH8_2029, MetaCyc_GHAI_2084_MONOMER, CDBH8_1342, MetaCyc_GHAI_1375_MONOMER, CDBH8_0596, MetaCyc_GHAI_208_MONOMER, CDBH8_0223, MetaCyc_GHAI_234_MONOMER, CDBH8_1726, CDBH8_0533, CDBH8_0534, MetaCyc_GHAI_550_MONOMER, MetaCyc_GHAI_551_MONOMER, CDBH8_0548, CDBH8_1263, MetaCyc_GHAI_565_MONOMER, MetaCyc_GHAI_1296_MONOMER, CDBH8_1969, MetaCyc_GHAI_2024_MONOMER, CDBH8_1305, MetaCyc_GHAI_1338_MONOMER, CDBH8_0872, CDBH8_1341, MetaCyc_GHAI_1374_MONOMER, CDBH8_2099, MetaCyc_GHAI_2156_MONOMER, CDBH8_0867, CDBH8_1818, CDBH8_1676, MetaCyc_GHAI_1716_MONOMER, CDBH8_1167, CDBH8_0625, MetaCyc_GHAI_642_MONOMER, CDBH8_0626, MetaCyc_GHAI_643_MONOMER, CDBH8_0783, MetaCyc_GHAI_1258_MONOMER, MetaCyc_GHAI_406_MONOMER, MetaCyc_GHAI_1023_MONOMER, MetaCyc_GHAI_1225_MONOMER, MetaCyc_GHAI_699_MONOMER, MetaCyc_GHAI_702_MONOMER, MetaCyc_GHAI_294_MONOMER, MetaCyc_GHAI_1705_MONOMER